Biosynthesis of ansamycins in Enterobacter cloacae EcWSU1
Subsystem of Path2Models BMID000000141065, a genome-scale metabolic model of Enterobacter cloacae EcWSU1. It holds 1 reaction and 6 genes.
The model assigns no subsystems; reactions are grouped by the KEGG pathway of their KEGG reaction, so a group may be only a fragment of its pathway. Arrows are two-way because the pipeline did not curate directions.

1. sedoheptulose-7-phosphate:D-glyceraldehyde-3-phosphate glycolaldehydetransferase, EC 2.2.1.-, 2.2.1.1
   sedoheptulose 7-phosphate(2-) + 1-deoxy-1-imino-D-erythrose 4-phosphate ⇌ 3-amino-3-deoxy-D-fructose 6-phosphate + D-ribose 5-phosphate  (intracellular)
   Genes: EcWSU1_03172 or EcWSU1_03173 or EcWSU1_03267 or EcWSU1_03467 or EcWSU1_03468 or EcWSU1_03719